Purine synthesis in Eubacterium brachy ATCC 33089
Subsystem of AGORA 1.03 Eubacterium brachy ATCC 33089, a genome-scale metabolic model of Eubacterium brachy ATCC 33089. It holds 9 reactions and 8 genes.

- 10-Formyltetrahydrofolate + 5-Amino-1-(5-Phospho-D-ribosyl)imidazole-4-carboxamide <-> 5-Formamido-1-(5-phospho-D-ribosyl)imidazole-4-carboxamide + 5,6,7,8-Tetrahydrofolate in the cytosol. Phosphoribosylaminoimidazolecarboxamide Formyltransferase (EC 2.1.2.3), encoded by g.209880.CDS.669 and g.209880.CDS.669.
- Water + IMP <-> 5-Formamido-1-(5-phospho-D-ribosyl)imidazole-4-carboxamide in the cytosol. IMP Cyclohydrolase (EC 2.1.2.3, 3.5.4.10), encoded by g.209880.CDS.669 and g.209880.CDS.669.
- L-glutamine + Water + 5-Phospho-alpha-D-ribose 1-diphosphate -> L-glutamate(1-) + Diphosphate + 5-Phospho-beta-D-ribosylamine in the cytosol. Glutamine Phosphoribosyldiphosphate Amidotransferase (EC 2.4.2.14), encoded by g.209880.CDS.833.
- ATP + Glycine + 5-Phospho-beta-D-ribosylamine -> ADP + N1-(5-Phospho-D-ribosyl)glycinamide + proton + hydrogenphosphate in the cytosol. phosphoribosylglycinamide synthetase, encoded by g.209880.CDS.922.
- 10-Formyltetrahydrofolate + N1-(5-Phospho-D-ribosyl)glycinamide -> N2-Formyl-N1-(5-phospho-D-ribosyl)glycinamide + proton + 5,6,7,8-Tetrahydrofolate in the cytosol. phosphoribosylglycinamide formyltransferase, irreversible, encoded by g.209880.CDS.924 or g.209880.CDS.924.
- ATP + N2-Formyl-N1-(5-phospho-D-ribosyl)glycinamide + L-glutamine + Water -> ADP + 2-(Formamido)-N1-(5-phospho-D-ribosyl)acetamidine + L-glutamate(1-) + proton + hydrogenphosphate in the cytosol. Phosphoribosylformylglycinamidine Synthase (EC 6.3.5.3), encoded by g.209880.CDS.540 and unknown gene and g.209880.CDS.540.
- ATP + 2-(Formamido)-N1-(5-phospho-D-ribosyl)acetamidine -> ADP + 5-amino-1-(5-phospho-D-ribosyl)imidazole + 2 proton + hydrogenphosphate in the cytosol. phosphoribosylaminoimidazole synthase (EC 6.3.3.1), encoded by g.209880.CDS.88 or g.209880.CDS.88.
- 5-amino-1-(5-phospho-D-ribosyl)imidazole + ATP + Bicarbonate -> 5-amino-1-(5-phospho-D-ribosyl)imidazole-4-carboxylate + ADP + proton + hydrogenphosphate in the cytosol. Phosphoribosylaminoimidazole carboxylase, encoded by unknown gene and g.209880.CDS.144.
- 5-amino-1-(5-phospho-D-ribosyl)imidazole-4-carboxylate + L-aspartate(1-) + ATP -> (S)-2-[5-Amino-1-(5-phospho-D-ribosyl)imidazole-4-carboxamido]succinate + ADP + proton + hydrogenphosphate in the cytosol. phosphoribosylaminoimidazolesuccinocarboxamide synthase (EC 6.3.2.6), encoded by g.209880.CDS.21 or g.209880.CDS.88.